# Cardiolipin Biosynthesis CL(15:0/i-17:0/20:0/21:0) (SMP0663716)

Organism: Rattus norvegicus
Category: Metabolite Pathway / Metabolic
Propagated by homology from SMP0223202

## Description
Cardiolipin (CL) is an important component of the inner mitochondrial membrane where it constitutes about 20% of the total lipid composition. It is essential for the optimal function of numerous enzymes that are involved in mitochondrial energy metabolism (Wikipedia). Cardiolipin biosynthesis occurs mainly in the mitochondria, but there also exists an alternative synthesis route for CDP-diacylglycerol that takes place in the endoplasmic reticulum. This second route may supplement this pathway. All membrane-localized enzymes are coloured dark green in the image. First, dihydroxyacetone phosphate (or glycerone phosphate) from glycolysis is used by the cytosolic enzyme glycerol-3-phosphate dehydrogenase [NAD(+)] to synthesize sn-glycerol 3-phosphate. Second, the mitochondrial outer membrane enzyme glycerol-3-phosphate acyltransferase esterifies an acyl-group to the sn-1 position of sn-glycerol 3-phosphate to form 1-acyl-sn-glycerol 3-phosphate (lysophosphatidic acid or LPA). Third, the enzyme 1-acyl-sn-glycerol-3-phosphate acyltransferase converts LPA into phosphatidic acid (PA or 1,2-diacyl-sn-glycerol 3-phosphate) by esterifying an acyl-group to the sn-2 position of the glycerol backbone. PA is then transferred to the inner mitochondrial membrane to continue cardiolipin synthesis. Fourth, magnesium-dependent phosphatidate cytidylyltransferase catalyzes the conversion of PA into CDP-diacylglycerol. Fifth, CDP-diacylglycerol--glycerol-3-phosphate 3-phosphatidyltransferase synthesizes phosphatidylglycerophosphate (PGP). Sixth, phosphatidylglycerophosphatase and protein-tyrosine phosphatase dephosphorylates PGP to form phosphatidylglycerol (PG). Last, cardiolipin synthase catalyzes the synthesis of cardiolipin by transferring a phosphatidyl group from a second CDP-diacylglycerol to PG. It requires a divalent metal cation cofactor.

## References
PMID 15057822, PMID 22673903, PMID 15489334, PMID 15632090